Chlorocyclohexane and chlorobenzene degradation in Bradyrhizobium oligotrophicum S58
Subsystem of Path2Models BMID000000142600, a genome-scale metabolic model of Bradyrhizobium oligotrophicum S58. It holds 11 reactions and 10 genes.
The model assigns no subsystems; reactions are grouped by the KEGG pathway of their KEGG reaction, so a group may be only a fragment of its pathway. Arrows are two-way because the pipeline did not curate directions.

1. 4-carboxymethylenebut-2-en-4-olide lactonohydrolase (MNXR60298_i), EC 3.1.1.45
   H2O + trans-dienelactone <-> H(+) + maleylacetate  (intracellular)
   Genes: S58_RS11295 or S58_RS16980 or S58_RS22855 or S58_RS27270 or S58_RS33015 or S58_RS35680
   KEGG R06838

2. 4-Carboxymethylenebut-2-en-4-olide lactonohydrolase (MNXR10798_i), EC 3.1.1.45
   H2O + 4-carboxylatomethylenebut-2-en-4-olide <-> H(+) + maleylacetate  (intracellular)
   Genes: S58_RS11295 or S58_RS16980 or S58_RS22855 or S58_RS27270 or S58_RS33015 or S58_RS35680
   KEGG R03893

3. catechol:oxygen 1,2-oxidoreductase (MNXR16933_i), EC 1.13.11.1
   2 H(+) + 2-chloro-cis,cis-muconate(2-) <-> 3-chlorocatechol + dioxygen  (intracellular)
   Genes: S58_RS34820
   KEGG R06839

4. catechol:oxygen 1,2-oxidoreductase (MNXR60295_i), EC 1.13.11.1
   H(+) + 2,3,5-trichloro-cis,cis-muconate(2-) <-> dioxygen + 3,4,6-trichlorocatechol  (intracellular)
   Genes: S58_RS34820
   KEGG R06833

5. R04258 (MNXR15616_i), EC 1.13.11.1
   2 H(+) + 3-chloro-cis,cis-muconate(2-) <-> 4-chlorocatechol + dioxygen  (intracellular)
   Genes: S58_RS34820
   KEGG R04258

6. tetrachlorocatechol:oxygen 1,2-oxidoreductase (MNXR61044_i), EC 1.13.11.1
   H(+) + tetrachloro-cis,cis-muconate(2-) <-> dioxygen + tetrachlorocatechol  (intracellular)
   Genes: S58_RS34820
   KEGG R09134

7. Chloroacetic acid halidohydrolase (MNXR9912_i), EC 3.8.1.10, 3.8.1.2, 3.8.1.3, 3.8.1.9
   H(+) + glycolate + Cl(-) <-> chloroacetate + H2O  (intracellular)
   Genes: S58_RS18250 or S58_RS26160 or S58_RS30990
   KEGG R05287

8. 4-carboxymethylenebut-2-en-4-olide lactonohydrolase (MNXR60296_i), EC 3.1.1.45
   H2O + 2,5-dichloro-trans-dienelactone <-> H(+) + 2,5-dichloro-4-oxohex-2-enedioate(2-)  (intracellular)
   Genes: S58_RS11295 or S58_RS16980 or S58_RS22855 or S58_RS27270 or S58_RS33015 or S58_RS35680
   KEGG R06835

9. R05511 (MNXR16163_i), EC 3.1.1.45
   H2O + cis-2-chloro-4-carboxylatomethylenebut-2-en-1,4-olide <-> H(+) + 2-chloromaleylacetate  (intracellular)
   Genes: S58_RS11295 or S58_RS16980 or S58_RS22855 or S58_RS27270 or S58_RS33015 or S58_RS35680
   KEGG R05511

10. Protoanemonin lactonohydrolase (MNXR41907_i), EC 3.1.1.45
   H2O + protoanemonin <-> H(+) + cis-Acetylacrylate  (intracellular)
   Genes: S58_RS11295 or S58_RS16980 or S58_RS22855 or S58_RS27270 or S58_RS33015 or S58_RS35680
   KEGG R05510

11. 2,3,5-trichlorodienelactone lactonohydrolase (MNXR61046_i), EC 3.1.1.45
   H2O + 2,3,5-Trichlorodienelactone <-> H(+) + 2,3,5-trichloromaleylacetic acid  (intracellular)
   Genes: S58_RS11295 or S58_RS16980 or S58_RS22855 or S58_RS27270 or S58_RS33015 or S58_RS35680
   KEGG R09136